Pathway: Carbon metabolism - Leminorella richardii
KEGG pathway lri01200
Organism: Leminorella richardii (Prokaryotes > Bacteria > Enterobacteria > Leminorella)
Genes are placed on KEGG's reference pathway by orthology. The organism may not use every step.
Class: Pathway map

Pentose phosphate pathway (Pentose phosphate cycle) (module M00004, complete in this genome)
1. beta-D-Glucose 6-phosphate => D-Glucono-1,5-lactone 6-phosphate. beta-D-Glucose 6-phosphate + NADP+ <=> D-Glucono-1,5-lactone 6-phosphate + NADPH + H+ (R02736, EC 1.1.1.363, 1.1.1.49). Catalysed by glucose-6-phosphate 1-dehydrogenase: zwf_1 (NCTC12151_01980). Alternatively: beta-D-Glucose 6-phosphate + NAD+ <=> D-Glucono-1,5-lactone 6-phosphate + NADH + H+ (R10907, EC 1.1.1.363). Catalysed by glucose-6-phosphate 1-dehydrogenase: zwf_1.
2. D-Glucono-1,5-lactone 6-phosphate => 6-Phospho-D-gluconate. D-Glucono-1,5-lactone 6-phosphate + H2O <=> 6-Phospho-D-gluconate (R02035, EC 3.1.1.31). Catalysed by 6-phosphogluconolactonase: pgl (NCTC12151_01979).
3. 6-Phospho-D-gluconate => D-Ribulose 5-phosphate. 6-Phospho-D-gluconate + NADP+ <=> D-Ribulose 5-phosphate + CO2 + NADPH + H+ (R01528, EC 1.1.1.44). Catalysed by 6-phosphogluconate dehydrogenase: gnd (NCTC12151_01338). Alternatively: 6-Phospho-D-gluconate + NAD+ <=> D-Ribulose 5-phosphate + CO2 + NADH + H+ (R10221, EC 1.1.1.343). Catalysed by 6-phosphogluconate dehydrogenase: gnd.
4. D-Ribulose 5-phosphate <=> D-Xylulose 5-phosphate (R01529, EC 5.1.3.1). Catalysed by ribulose-phosphate 3-epimerase: rpe (NCTC12151_00271).
5. From the product of step 3: D-Ribulose 5-phosphate <=> D-Ribose 5-phosphate. D-Ribose 5-phosphate <=> D-Ribulose 5-phosphate (R01056, EC 5.3.1.6). Catalysed by ribose 5-phosphate isomerase A: rpiA_2 (NCTC12151_00545); ribose 5-phosphate isomerase B: rpiB (NCTC12151_02847).
6. D-Ribose 5-phosphate + D-Xylulose 5-phosphate <=> Sedoheptulose 7-phosphate + D-Glyceraldehyde 3-phosphate. Sedoheptulose 7-phosphate + D-Glyceraldehyde 3-phosphate <=> D-Ribose 5-phosphate + D-Xylulose 5-phosphate (R01641, EC 2.2.1.1). Catalysed by transketolase: tktB (NCTC12151_00258), dxs_1 (NCTC12151_00259), tktA_1 (NCTC12151_00534), tktA_2 (NCTC12151_02849).
7. Sedoheptulose 7-phosphate + D-Glyceraldehyde 3-phosphate <=> D-Erythrose 4-phosphate + D-Fructose 6-phosphate (R08575, EC 2.2.1.2). Catalysed by transaldolase: talB (NCTC12151_02682), talA (NCTC12151_02848).
8. D-Erythrose 4-phosphate + D-Xylulose 5-phosphate <=> D-Fructose 6-phosphate + D-Glyceraldehyde 3-phosphate. D-Fructose 6-phosphate + D-Glyceraldehyde 3-phosphate <=> D-Erythrose 4-phosphate + D-Xylulose 5-phosphate (R01067, EC 2.2.1.1). Catalysed by transketolase: tktB, dxs_1, tktA_1, tktA_2.
9. D-Fructose 6-phosphate <=> alpha-D-Glucose 6-phosphate. alpha-D-Glucose 6-phosphate <=> D-Fructose 6-phosphate (R13199, EC 5.3.1.9). Catalysed by glucose-6-phosphate isomerase: pgi (NCTC12151_00435).
10. alpha-D-Glucose 6-phosphate <=> beta-D-Glucose 6-phosphate (R02739, EC 5.3.1.9). Catalysed by glucose-6-phosphate isomerase: pgi.

Citrate cycle (TCA cycle, Krebs cycle) (module M00009, complete in this genome)
1. Acetyl-CoA + Oxaloacetate <=> Citrate. Citrate + CoA <=> Acetyl-CoA + H2O + Oxaloacetate (R00351, EC 2.3.3.1). Catalysed by citrate synthase: gltA_1 (NCTC12151_02193).
2. Citrate => Isocitrate. Citrate <=> cis-Aconitate + H2O (R01325, EC 4.2.1.3). Catalysed by aconitate hydratase 2 / 2-methylisocitrate dehydratase: acnB (NCTC12151_02584); aconitate hydratase A / 2-methylisocitrate dehydratase: acnA_1 (NCTC12151_02745), acnA_2 (NCTC12151_02746). Then: Isocitrate <=> cis-Aconitate + H2O (R01900, EC 4.2.1.3). Catalysed by aconitate hydratase 2 / 2-methylisocitrate dehydratase: acnB; aconitate hydratase A / 2-methylisocitrate dehydratase: acnA_1, acnA_2. Alternatively: Citrate <=> Isocitrate (R01324, EC 4.2.1.3). Catalysed by aconitate hydratase 2 / 2-methylisocitrate dehydratase: acnB; aconitate hydratase A / 2-methylisocitrate dehydratase: acnA_1, acnA_2.
3. Isocitrate => 2-Oxoglutarate. Isocitrate + NADP+ <=> Oxalosuccinate + NADPH + H+ (R01899, EC 1.1.1.42). Catalysed by isocitrate dehydrogenase: icd (NCTC12151_01540). Then: Oxalosuccinate <=> 2-Oxoglutarate + CO2 (R00268, EC 1.1.1.42). Catalysed by isocitrate dehydrogenase: icd. Alternatively: Isocitrate + NADP+ <=> 2-Oxoglutarate + CO2 + NADPH + H+ (R00267, EC 1.1.1.42). Catalysed by isocitrate dehydrogenase: icd.
4. 2-Oxoglutarate + Enzyme N6-(lipoyl)lysine => [Dihydrolipoyllysine-residue succinyltransferase] S-succinyldihydrolipoyllysine. 2-Oxoglutarate + Thiamin diphosphate <=> 3-Carboxy-1-hydroxypropyl-ThPP + CO2 (R00621, EC 1.2.4.2). Catalysed by 2-oxoglutarate dehydrogenase E1 component: sucA (NCTC12151_02192). Then: 3-Carboxy-1-hydroxypropyl-ThPP + Enzyme N6-(lipoyl)lysine <=> [Dihydrolipoyllysine-residue succinyltransferase] S-succinyldihydrolipoyllysine + Thiamin diphosphate (R03316, EC 1.2.4.2). Catalysed by 2-oxoglutarate dehydrogenase E1 component: sucA. Alternatively: 2-Oxoglutarate + Enzyme N6-(lipoyl)lysine <=> [Dihydrolipoyllysine-residue succinyltransferase] S-succinyldihydrolipoyllysine + CO2 (R01700, EC 1.2.4.2). Catalysed by 2-oxoglutarate dehydrogenase E1 component: sucA.
5. [Dihydrolipoyllysine-residue succinyltransferase] S-succinyldihydrolipoyllysine => Succinyl-CoA + Enzyme N6-(dihydrolipoyl)lysine. Succinyl-CoA + Enzyme N6-(dihydrolipoyl)lysine <=> CoA + [Dihydrolipoyllysine-residue succinyltransferase] S-succinyldihydrolipoyllysine (R02570, EC 2.3.1.61). Catalysed by 2-oxoglutarate dehydrogenase E2 component (dihydrolipoamide succinyltransferase): sucB (NCTC12151_02191).
6. Enzyme N6-(dihydrolipoyl)lysine => Enzyme N6-(lipoyl)lysine. Enzyme N6-(dihydrolipoyl)lysine + NAD+ <=> Enzyme N6-(lipoyl)lysine + NADH + H+ (R07618, EC 1.8.1.4). Catalysed by dihydrolipoyl dehydrogenase: lpdA (NCTC12151_02586), pdhD (NCTC12151_03373).
7. Succinyl-CoA <=> Succinate. ATP + Succinate + CoA <=> ADP + Orthophosphate + Succinyl-CoA (R00405, EC 6.2.1.5). Catalysed by succinyl-CoA synthetase alpha subunit: sucD (NCTC12151_02189); succinyl-CoA synthetase beta subunit: sucC (NCTC12151_02190).
8. Succinate <=> Fumarate. Quinone + Succinate <=> Hydroquinone + Fumarate (R02164, EC 1.3.5.1). Catalysed by succinate dehydrogenase flavoprotein subunit: frdA_2 (NCTC12151_03145), frdA_3 (NCTC12151_03318); succinate dehydrogenase iron-sulfur subunit: frdB_1 (NCTC12151_03146), frdB_2 (NCTC12151_03319); succinate dehydrogenase subunit C: frdC_1 (NCTC12151_03147), frdC_2 (NCTC12151_03320); succinate dehydrogenase subunit D: frdD_1 (NCTC12151_03148), frdD_2 (NCTC12151_03321).
9. Fumarate <=> (S)-Malate. (S)-Malate <=> Fumarate + H2O (R01082, EC 4.2.1.2). Catalysed by fumarate hydratase, class I: fumA (NCTC12151_00130); fumarate hydratase subunit alpha: ttdA_1 (NCTC12151_01211); fumarate hydratase, class II: fumC_2 (NCTC12151_01853).
10. (S)-Malate <=> Oxaloacetate. (S)-Malate + NAD+ <=> Oxaloacetate + NADH + H+ (R00342, EC 1.1.1.37). Catalysed by malate dehydrogenase: mdh (NCTC12151_03069).

Glycolysis, core module involving three-carbon compounds (module M00002, complete in this genome)
1. Glycerone phosphate <=> D-Glyceraldehyde 3-phosphate. D-Glyceraldehyde 3-phosphate <=> Glycerone phosphate (R01015, EC 5.3.1.1). Catalysed by triosephosphate isomerase (TIM): tpiA_1 (NCTC12151_00159).
2. D-Glyceraldehyde 3-phosphate <=> 3-Phospho-D-glyceroyl phosphate. D-Glyceraldehyde 3-phosphate + Orthophosphate + NAD+ <=> 3-Phospho-D-glyceroyl phosphate + NADH + H+ (R01061, EC 1.2.1.12). Catalysed by glyceraldehyde 3-phosphate dehydrogenase (phosphorylating): gapA (NCTC12151_01454).
3. 3-Phospho-D-glyceroyl phosphate <=> 3-Phospho-D-glycerate. ATP + 3-Phospho-D-glycerate <=> ADP + 3-Phospho-D-glyceroyl phosphate (R01512, EC 2.7.2.3). Catalysed by phosphoglycerate kinase: pgk (NCTC12151_00535).
4. 3-Phospho-D-glycerate <=> 2-Phospho-D-glycerate. 2-Phospho-D-glycerate <=> 3-Phospho-D-glycerate (R01518, EC 5.4.2.11, 5.4.2.12). Catalysed by 2,3-bisphosphoglycerate-dependent phosphoglycerate mutase: gpmA (NCTC12151_02167); 2,3-bisphosphoglycerate-independent phosphoglycerate mutase: gpmI (NCTC12151_00148); 2,3-bisphosphoglycerate-dependent phosphoglycerate mutase: cobC_2 (NCTC12151_02691).
5. 2-Phospho-D-glycerate <=> Phosphoenolpyruvate. 2-Phospho-D-glycerate <=> Phosphoenolpyruvate + H2O (R00658, EC 4.2.1.11). Catalysed by enolase 1/2/3: eno (NCTC12151_02415).
6. Phosphoenolpyruvate => Pyruvate. ATP + Pyruvate <=> ADP + Phosphoenolpyruvate (R00200, EC 2.7.1.40). Catalysed by pyruvate kinase: pykF (NCTC12151_01860), pykA (NCTC12151_01983).

Entner-Doudoroff pathway, glucose-6P => glyceraldehyde-3P + pyruvate (module M00008, complete in this genome)
1. beta-D-Glucose 6-phosphate => D-Glucono-1,5-lactone 6-phosphate. Reaction R02736 (zwf_1), as in step 1 of module M00004.
2. D-Glucono-1,5-lactone 6-phosphate => 6-Phospho-D-gluconate. Reaction R02035 (pgl), as in step 2 of module M00004.
3. 6-Phospho-D-gluconate => 2-Dehydro-3-deoxy-6-phospho-D-gluconate. 6-Phospho-D-gluconate <=> 2-Dehydro-3-deoxy-6-phospho-D-gluconate + H2O (R02036, EC 4.2.1.12). Catalysed by phosphogluconate dehydratase: ilvD_2 (NCTC12151_03548).
4. 2-Dehydro-3-deoxy-6-phospho-D-gluconate <=> D-Glyceraldehyde 3-phosphate + Pyruvate (R05605, EC 4.1.2.14). Catalysed by 2-dehydro-3-deoxyphosphogluconate aldolase / (4S)-4-hydroxy-2-oxoglutarate aldolase: eda_1 (NCTC12151_00742), eda_2 (NCTC12151_01978).

Glycine cleavage system (module M00621, complete in this genome)
1. Glycine + Lipoylprotein <=> [Protein]-S8-aminomethyldihydrolipoyllysine + CO2 (R03425, EC 1.4.4.2). Catalysed by glycine cleavage system P protein (glycine dehydrogenase): gcvP (NCTC12151_00557).
2. [Protein]-S8-aminomethyldihydrolipoyllysine + Tetrahydrofolate <=> Dihydrolipoylprotein + 5,10-Methylenetetrahydrofolate + Ammonia (R04125, EC 2.1.2.10). Catalysed by glycine cleavage system T protein (aminomethyltransferase): gcvT (NCTC12151_00555).
3. Dihydrolipoylprotein => Lipoylprotein. Dihydrolipoylprotein + NAD+ <=> Lipoylprotein + NADH + H+ (R03815, EC 1.8.1.4). Catalysed by dihydrolipoyl dehydrogenase: lpdA, pdhD.
4. From the substrate of step 2: Glycine + Tetrahydrofolate => Ammonia + 5,10-Methylenetetrahydrofolate. Glycine + Tetrahydrofolate + NAD+ <=> 5,10-Methylenetetrahydrofolate + Ammonia + CO2 + NADH + H+ (R01221, EC 1.4.1.27). Catalysed by glycine cleavage system P protein (glycine dehydrogenase): gcvP; dihydrolipoyl dehydrogenase: lpdA, pdhD; glycine cleavage system T protein (aminomethyltransferase): gcvT; glycine cleavage system H protein: gcvH (NCTC12151_00556).

Serine biosynthesis, glycerate-3P => serine (module M00020, complete in this genome)
1. 3-Phospho-D-glycerate => 3-Phosphonooxypyruvate. 3-Phospho-D-glycerate + NAD+ <=> 3-Phosphonooxypyruvate + NADH + H+ (R01513, EC 1.1.1.95). Catalysed by D-3-phosphoglycerate dehydrogenase / 2-oxoglutarate reductase: serA_1 (NCTC12151_00546), serA_3 (NCTC12151_00797), serA_4 (NCTC12151_00949).
2. 3-Phosphonooxypyruvate => O-Phospho-L-serine. O-Phospho-L-serine + 2-Oxoglutarate <=> 3-Phosphonooxypyruvate + L-Glutamate (R04173, EC 2.6.1.52). Catalysed by phosphoserine aminotransferase: serC (NCTC12151_01418).
3. O-Phospho-L-serine => L-Serine. O-Phospho-L-serine + H2O <=> L-Serine + Orthophosphate (R00582, EC 3.1.3.3). Catalysed by phosphoserine phosphatase: serB (NCTC12151_02718).

Pyruvate oxidation, pyruvate => acetyl-CoA (module M00307, complete in this genome)
1. Pyruvate + Thiamin diphosphate => 2-(alpha-Hydroxyethyl)thiamine diphosphate. Pyruvate + Thiamin diphosphate <=> 2-(alpha-Hydroxyethyl)thiamine diphosphate + CO2 (R00014, EC 1.2.4.1). Catalysed by pyruvate dehydrogenase E1 component: aceE (NCTC12151_02588).
2. 2-(alpha-Hydroxyethyl)thiamine diphosphate + Enzyme N6-(lipoyl)lysine <=> [Dihydrolipoyllysine-residue acetyltransferase] S-acetyldihydrolipoyllysine + Thiamin diphosphate (R03270, EC 1.2.4.1). Catalysed by pyruvate dehydrogenase E1 component: aceE.
3. [Dihydrolipoyllysine-residue acetyltransferase] S-acetyldihydrolipoyllysine => Acetyl-CoA + Enzyme N6-(dihydrolipoyl)lysine. Acetyl-CoA + Enzyme N6-(dihydrolipoyl)lysine <=> CoA + [Dihydrolipoyllysine-residue acetyltransferase] S-acetyldihydrolipoyllysine (R02569, EC 2.3.1.12). Catalysed by pyruvate dehydrogenase E2 component (dihydrolipoyllysine-residue acetyltransferase): aceF (NCTC12151_02587).
  Alternative to steps 1-3: Pyruvate => Acetyl-CoA. Pyruvate + CoA + NAD+ <=> Acetyl-CoA + CO2 + NADH + H+ (R00209, EC 1.2.1.104). Catalysed by pyruvate dehydrogenase E1 component: aceE; dihydrolipoyl dehydrogenase: lpdA, pdhD; pyruvate dehydrogenase E2 component (dihydrolipoyllysine-residue acetyltransferase): aceF. Alternatively: 2 Reduced ferredoxin + Acetyl-CoA + CO2 + 2 H+ <=> 2 Oxidized ferredoxin + Pyruvate + CoA (R01196, EC 1.2.7.1). Catalysed by pyruvate-ferredoxin/flavodoxin oxidoreductase: porA (NCTC12151_01729). Alternatively: Pyruvate + CoA + Oxidized flavodoxin <=> Acetyl-CoA + CO2 + Reduced flavodoxin (R10866, EC 1.2.8.1). Catalysed by pyruvate-ferredoxin/flavodoxin oxidoreductase: porA.
4. Enzyme N6-(dihydrolipoyl)lysine => Enzyme N6-(lipoyl)lysine. Reaction R07618 (lpdA, pdhD), as in step 6 of module M00009.

Cysteine biosynthesis, serine => cysteine (module M00021, complete in this genome)
1. L-Serine => O-Acetyl-L-serine. L-Serine + Acetyl-CoA <=> O-Acetyl-L-serine + CoA (R00586, EC 2.3.1.30). Catalysed by serine O-acetyltransferase: cysE (NCTC12151_00152).
2. O-Acetyl-L-serine + Hydrogen sulfide => L-Cysteine. O-Acetyl-L-serine + Hydrogen sulfide <=> L-Cysteine + Acetate (R00897, EC 2.5.1.47). Catalysed by cysteine synthase: cysK_1 (NCTC12151_01022), cysK_2 (NCTC12151_01163).

Phosphate acetyltransferase-acetate kinase pathway, acetyl-CoA => acetate (module M00579, complete in this genome)
1. Acetyl-CoA <=> Acetyl phosphate. Acetyl-CoA + Orthophosphate <=> CoA + Acetyl phosphate (R00230, EC 2.3.1.8). Catalysed by phosphate acetyltransferase: pta (NCTC12151_02314).
2. Acetyl phosphate <=> Acetate. ATP + Acetate <=> ADP + Acetyl phosphate (R00315, EC 2.7.2.1). Catalysed by acetate kinase: ackA (NCTC12151_02313).

Reductive pentose phosphate cycle (Calvin cycle) (module M00165, partly present)
1. CO2 + D-Ribulose 1,5-bisphosphate => 3-Phospho-D-glycerate. Reaction R00024. No gene is listed for this step.
2. 3-Phospho-D-glycerate <=> 3-Phospho-D-glyceroyl phosphate. Reaction R01512 (pgk), as in step 3 of module M00002.
3. 3-Phospho-D-glyceroyl phosphate <=> D-Glyceraldehyde 3-phosphate. Reaction R01061 (gapA), as in step 2 of module M00002.
4. D-Glyceraldehyde 3-phosphate <=> Glycerone phosphate. Reaction R01015 (tpiA_1), as in step 1 of module M00002.
5. D-Glyceraldehyde 3-phosphate + Glycerone phosphate <=> D-Fructose 1,6-bisphosphate. D-Fructose 1,6-bisphosphate <=> Glycerone phosphate + D-Glyceraldehyde 3-phosphate (R01068, EC 4.1.2.13). Catalysed by fructose-bisphosphate aldolase, class II: fbaA (NCTC12151_00536), kbaY (NCTC12151_00812).
6. D-Fructose 1,6-bisphosphate => D-Fructose 6-phosphate. D-Fructose 1,6-bisphosphate + H2O <=> D-Fructose 6-phosphate + Orthophosphate (R00762, EC 3.1.3.11). Catalysed by fructose-1,6-bisphosphatase II: glpX (NCTC12151_00095); fructose-1,6-bisphosphatase I: fbp (NCTC12151_03073).
7. D-Fructose 6-phosphate + D-Glyceraldehyde 3-phosphate <=> D-Erythrose 4-phosphate + D-Xylulose 5-phosphate. Reaction R01067 (tktB, dxs_1, tktA_1, tktA_2), as in step 8 of module M00004.
8. D-Erythrose 4-phosphate + Glycerone phosphate => Sedoheptulose 1,7-bisphosphate. Sedoheptulose 1,7-bisphosphate <=> Glycerone phosphate + D-Erythrose 4-phosphate (R01829, EC 4.1.2.13). Catalysed by fructose-bisphosphate aldolase, class II: fbaA, kbaY.
9. From the product of step 7: D-Erythrose 4-phosphate + D-Fructose 6-phosphate <=> Sedoheptulose 7-phosphate + D-Glyceraldehyde 3-phosphate. Reaction R08575 (talB, talA), as in step 7 of module M00004.
10. From the product of step 8: Sedoheptulose 1,7-bisphosphate => Sedoheptulose 7-phosphate. Reaction R01845. No gene is listed for this step.
11. Sedoheptulose 7-phosphate + D-Glyceraldehyde 3-phosphate <=> D-Ribose 5-phosphate + D-Xylulose 5-phosphate. Reaction R01641 (tktB, dxs_1, tktA_1, tktA_2), as in step 6 of module M00004.
12. D-Ribose 5-phosphate <=> D-Ribulose 5-phosphate. Reaction R01056 (rpiA_2, rpiB), as in step 5 of module M00004.
13. From the product of step 11: D-Xylulose 5-phosphate <=> D-Ribulose 5-phosphate. Reaction R01529 (rpe), as in step 4 of module M00004.
14. D-Ribulose 5-phosphate => D-Ribulose 1,5-bisphosphate. ATP + D-Ribulose 5-phosphate <=> ADP + D-Ribulose 1,5-bisphosphate (R01523, EC 2.7.1.19). Catalysed by phosphoribulokinase: cfxP (NCTC12151_00333).

Reductive citrate cycle (Arnon-Buchanan cycle) (module M00173, partly present)
1. Acetyl-CoA <=> Pyruvate. Reaction R01196 (porA), as in the alternative to steps 1-3 of module M00307. Alternatively: Reaction R10866 (porA), as in the alternative to steps 1-3 of module M00307.
2. Pyruvate => Phosphoenolpyruvate. ATP + Pyruvate + H2O <=> AMP + Phosphoenolpyruvate + Orthophosphate (R00199, EC 2.7.9.2). Catalysed by pyruvate, water dikinase: ppsA (NCTC12151_01722).
3. Phosphoenolpyruvate => Oxaloacetate. Orthophosphate + Oxaloacetate <=> H2O + Phosphoenolpyruvate + CO2 (R00345, EC 4.1.1.31). Catalysed by phosphoenolpyruvate carboxylase: ppc (NCTC12151_00114).
4. Oxaloacetate <=> (S)-Malate. Reaction R00342 (mdh), as in step 10 of module M00009.
5. (S)-Malate <=> Fumarate. Reaction R01082 (fumA, ttdA_1, fumC_2), as in step 9 of module M00009.
6. Fumarate <=> Succinate. Reaction R02164 (frdA_2, frdA_3, frdB_1, frdB_2, frdC_1, frdC_2, frdD_1, frdD_2), as in step 8 of module M00009.
7. Succinate <=> Succinyl-CoA. Reaction R00405 (sucD, sucC), as in step 7 of module M00009.
8. Succinyl-CoA <=> 2-Oxoglutarate. Reaction R01197. No gene is listed for this step.
9. 2-Oxoglutarate <=> Isocitrate. Reaction R00267 (icd), as in step 3 of module M00009.
10. Isocitrate => cis-Aconitate. Reaction R01900 (acnB, acnA_1, acnA_2), as in step 2 of module M00009.
11. cis-Aconitate => Citrate. Reaction R01325 (acnB, acnA_1, acnA_2), as in step 2 of module M00009.
12. Citrate => (3S)-Citryl-CoA. Reaction R01322. No gene is listed for this step.
13. (3S)-Citryl-CoA => Oxaloacetate + Acetyl-CoA. Reaction R00354. No gene is listed for this step.

Formaldehyde assimilation, serine pathway (module M00346, partly present)
1. Glycine => L-Serine. 5,10-Methylenetetrahydrofolate + Glycine + H2O <=> Tetrahydrofolate + L-Serine (R00945, EC 2.1.2.1). Catalysed by glycine hydroxymethyltransferase: glyA (NCTC12151_00856).
2. L-Serine => Hydroxypyruvate. Reaction R00588. No gene is listed for this step.
3. Hydroxypyruvate => D-Glycerate. D-Glycerate + NAD+ <=> Hydroxypyruvate + NADH + H+ (R01388, EC 1.1.1.29). Catalysed by glycerate dehydrogenase: hprA (NCTC12151_02998).
4. D-Glycerate => 2-Phospho-D-glycerate. Reaction R08572. No gene is listed for this step.
5. 2-Phospho-D-glycerate <=> Phosphoenolpyruvate. Reaction R00658 (eno), as in step 5 of module M00002.
6. Phosphoenolpyruvate => Oxaloacetate. Reaction R00345 (ppc), as in step 3 of module M00173.
7. Oxaloacetate <=> (S)-Malate. Reaction R00342 (mdh), as in step 10 of module M00009.
8. (S)-Malate => L-Malyl-CoA. Reaction R01256. No gene is listed for this step.
9. L-Malyl-CoA <=> Glyoxylate. Reaction R00473. No gene is listed for this step.
10. Glyoxylate => Glycine. Reaction R00588. No gene is listed for this step.

Methylcitrate cycle (module M00982, partly present)
1. Oxaloacetate + Propanoyl-CoA <=> 2-Methylcitrate. Reaction R00931. No gene is listed for this step.
2. 2-Methylcitrate => 2-Methyl-trans-aconitate. Reaction R11263. No gene is listed for this step.
3. 2-Methyl-trans-aconitate <=> (Z)-But-2-ene-1,2,3-tricarboxylate (R11264, EC 5.3.3.-). Catalysed by 2-methylaconitate isomerase: mii (NCTC12151_02911).
4. (Z)-But-2-ene-1,2,3-tricarboxylate <=> (2S,3R)-3-Hydroxybutane-1,2,3-tricarboxylate. (2S,3R)-3-Hydroxybutane-1,2,3-tricarboxylate <=> (Z)-But-2-ene-1,2,3-tricarboxylate + H2O (R04425, EC 4.2.1.99). Catalysed by aconitate hydratase 2 / 2-methylisocitrate dehydratase: acnB; aconitate hydratase A / 2-methylisocitrate dehydratase: acnA_1, acnA_2.
5. (2S,3R)-3-Hydroxybutane-1,2,3-tricarboxylate <=> Succinate. Reaction R00409. No gene is listed for this step.
6. Succinate <=> Fumarate. Reaction R02164 (frdA_2, frdA_3, frdB_1, frdB_2, frdC_1, frdC_2, frdD_1, frdD_2), as in step 8 of module M00009.
7. Fumarate <=> (S)-Malate. Reaction R01082 (fumA, ttdA_1, fumC_2), as in step 9 of module M00009.
8. (S)-Malate <=> Oxaloacetate. Reaction R00342 (mdh), as in step 10 of module M00009.

Further reactions
  Acetyl-CoA => Malonyl-CoA. ATP + Acetyl-CoA + HCO3- <=> ADP + Orthophosphate + Malonyl-CoA (R00742, EC 6.4.1.2). Catalysed by acetyl-CoA carboxylase, biotin carboxylase subunit: accC (NCTC12151_02963); acetyl-CoA carboxylase carboxyl transferase subunit alpha: accA (NCTC12151_00731); acetyl-CoA carboxylase carboxyl transferase subunit beta: accD (NCTC12151_02324); acetyl-CoA carboxylase biotin carboxyl carrier protein: accB (NCTC12151_02962).
  Crotonoyl-CoA <=> (S)-3-Hydroxybutanoyl-CoA. (S)-3-Hydroxybutanoyl-CoA <=> Crotonoyl-CoA + H2O (R03026, EC 4.2.1.150). Catalysed by short-chain-enoyl-CoA hydratase: echA8_1 (NCTC12151_00012), echA8_2 (NCTC12151_03312).
  Acetoacetyl-CoA <=> Acetyl-CoA. 2 Acetyl-CoA <=> CoA + Acetoacetyl-CoA (R00238, EC 2.3.1.9). Catalysed by acetyl-CoA C-acetyltransferase: thlA_1 (NCTC12151_00384), thlA_2 (NCTC12151_00504), thlA_3 (NCTC12151_00583), thlA_4 (NCTC12151_03159).
  D-Fructose 6-phosphate => D-Fructose 1,6-bisphosphate. ATP + D-Fructose 6-phosphate <=> ADP + D-Fructose 1,6-bisphosphate (R00756, EC 2.7.1.11). Catalysed by 6-phosphofructokinase 1: pfkA (NCTC12151_00158).
  Hydrogen peroxide => Oxygen. 2 Hydrogen peroxide <=> Oxygen + 2 H2O (R00009, EC 1.11.1.6). Catalysed by catalase: katA (NCTC12151_01285).
  (S)-Malate <=> Pyruvate. (S)-Malate + NAD+ <=> Pyruvate + CO2 + NADH + H+ (R00214, EC 1.1.1.38). Catalysed by malate dehydrogenase (oxaloacetate-decarboxylating): maeA (NCTC12151_02098).
  Acetate => Acetyl-CoA. ATP + Acetate + CoA <=> AMP + Diphosphate + Acetyl-CoA (R00235, EC 6.2.1.1). Catalysed by acetyl-CoA synthetase: acs (NCTC12151_03264).
  CO2 => Formate. CO2 + Hydrogen <=> Formate (R12754, EC 1.17.98.5). Catalysed by formate dehydrogenase (hydrogenase) / hydrogen-dependent carbon dioxide reductase: fdhF (NCTC12151_03356).
  Formate + Tetrahydrofolate => 10-Formyltetrahydrofolate. Tetrahydrofolate + Formate + ATP <=> ADP + Orthophosphate + 10-Formyltetrahydrofolate (R00943, EC 6.3.4.3). Catalysed by formate--tetrahydrofolate ligase: fhs (NCTC12151_01890).
  10-Formyltetrahydrofolate => 5,10-Methenyltetrahydrofolate. 5,10-Methenyltetrahydrofolate + H2O <=> 10-Formyltetrahydrofolate + H+ (R01655, EC 3.5.4.9). Catalysed by methylenetetrahydrofolate dehydrogenase (NADP+) / methenyltetrahydrofolate cyclohydrolase: folD (NCTC12151_02281).
  5,10-Methenyltetrahydrofolate => 5,10-Methylenetetrahydrofolate. 5,10-Methylenetetrahydrofolate + NADP+ <=> 5,10-Methenyltetrahydrofolate + NADPH (R01220, EC 1.5.1.5). Catalysed by methylenetetrahydrofolate dehydrogenase (NADP+) / methenyltetrahydrofolate cyclohydrolase: folD.
  5,10-Methylenetetrahydrofolate => 5-Methyltetrahydrofolate. 5-Methyltetrahydrofolate + NAD+ <=> 5,10-Methylenetetrahydrofolate + NADH + H+ (R07168, EC 1.5.1.54). Catalysed by methylenetetrahydrofolate reductase (NADH): metF (NCTC12151_00110).
  2-Dehydro-3-deoxy-D-gluconate => 2-Dehydro-3-deoxy-6-phospho-D-gluconate. ATP + 2-Dehydro-3-deoxy-D-gluconate <=> ADP + 2-Dehydro-3-deoxy-6-phospho-D-gluconate (R01541, EC 2.7.1.45). Catalysed by 2-dehydro-3-deoxygluconokinase: ydjH (NCTC12151_00173).
  Oxaloacetate => Phosphoenolpyruvate. ATP + Oxaloacetate <=> ADP + Phosphoenolpyruvate + CO2 (R00341, EC 4.1.1.49). Catalysed by phosphoenolpyruvate carboxykinase (ATP): pckA (NCTC12151_00245).
  (S)-Malate <=> Pyruvate + CO2. (S)-Malate + NADP+ <=> Pyruvate + CO2 + NADPH + H+ (R00216, EC 1.1.1.40). Catalysed by malate dehydrogenase (oxaloacetate-decarboxylating)(NADP+): maeB (NCTC12151_03476).
  D-Ribose 5-phosphate <=> 5-Phospho-alpha-D-ribose 1-diphosphate. ATP + D-Ribose 5-phosphate <=> AMP + 5-Phospho-alpha-D-ribose 1-diphosphate (R01049, EC 2.7.6.1). Catalysed by ribose-phosphate pyrophosphokinase: prs (NCTC12151_02043).
  Succinate semialdehyde <=> 4-Hydroxybutanoic acid. 4-Hydroxybutanoic acid + NAD+ <=> Succinate semialdehyde + NADH + H+ (R01644, EC 1.1.1.61). Catalysed by 4-hydroxybutyrate dehydrogenase / sulfolactaldehyde 3-reductase: Hgd (NCTC12151_00811).
  (S)-3-Hydroxybutanoyl-CoA <=> Acetoacetyl-CoA. (S)-3-Hydroxybutanoyl-CoA + NADP+ <=> Acetoacetyl-CoA + NADPH + H+ (R01976, EC 1.1.1.157). Catalysed by 3-hydroxybutyryl-CoA dehydrogenase: paaH (NCTC12151_00909).
  2-Oxoglutarate => Succinyl-CoA. 2-Oxoglutarate + CoA + NAD+ <=> Succinyl-CoA + CO2 + NADH + H+ (R08549, EC 1.2.1.105). Catalysed by 2-oxoglutarate dehydrogenase E1 component: sucA; dihydrolipoyl dehydrogenase: lpdA, pdhD; 2-oxoglutarate dehydrogenase E2 component (dihydrolipoamide succinyltransferase): sucB.
  alpha-D-Glucose 6-phosphate <=> beta-D-Fructose 6-phosphate (R02740, EC 5.3.1.9). Catalysed by glucose-6-phosphate isomerase: pgi.
  L-Serine => Ammonia + Pyruvate. L-Serine <=> Pyruvate + Ammonia (R00220, EC 4.3.1.17, 4.3.1.19). Catalysed by L-serine dehydratase: sdaA_1 (NCTC12151_00647), sdaA_2 (NCTC12151_01885); threonine dehydratase: ilvA_1 (NCTC12151_02073), psdht (NCTC12151_03450), ilvA_2 (NCTC12151_03605).
  Ammonia => Carbamoyl phosphate. ATP + Ammonia + HCO3- <=> ADP + Carbamoyl phosphate + H2O (R00150, EC 2.7.2.2). Catalysed by carbamate kinase: arcC1 (NCTC12151_01410), arcC2 (NCTC12151_02777).
  D-Gluconic acid => 6-Phospho-D-gluconate. ATP + D-Gluconic acid <=> ADP + 6-Phospho-D-gluconate (R01737, EC 2.7.1.12). Catalysed by gluconokinase: gntK_1 (NCTC12151_03550), gntK_2 (NCTC12151_03554); gluconokinase: glpK_3 (NCTC12151_00747).
  Formaldehyde => Formate. S-Formylglutathione + H2O <=> Formate + Glutathione (R00527, EC 3.1.2.12). Catalysed by S-formylglutathione hydrolase: frmB (NCTC12151_03662).
  Formaldehyde => Formate. S-(Hydroxymethyl)glutathione + NAD+ <=> S-Formylglutathione + NADH + H+ (R06983, EC 1.1.1.284). Catalysed by S-(hydroxymethyl)glutathione dehydrogenase / alcohol dehydrogenase: frmA (NCTC12151_03663).

Modules complete in this genome
  Serine biosynthesis, glycerate-3P => serine (M00020)
  Cysteine biosynthesis, serine => cysteine (M00021)
  Citrate cycle, first carbon oxidation, oxaloacetate => 2-oxoglutarate (M00010)
  Citrate cycle, second carbon oxidation, 2-oxoglutarate => oxaloacetate (M00011)
  Glycolysis, core module involving three-carbon compounds (M00002)
  Pentose phosphate pathway (Pentose phosphate cycle) (M00004)
  PRPP biosynthesis, ribose-5P => PRPP (M00005)
  Pentose phosphate pathway, oxidative phase, glucose-6P => ribulose-5P (M00006)
  Pentose phosphate pathway, non-oxidative phase, fructose-6P => ribose-5P (M00007)
  Entner-Doudoroff pathway, glucose-6P => glyceraldehyde-3P + pyruvate (M00008)
  Citrate cycle (TCA cycle, Krebs cycle) (M00009)
  Glycine cleavage system (M00621)
  Phosphate acetyltransferase-acetate kinase pathway, acetyl-CoA => acetate (M00579)
  CAM (Crassulacean acid metabolism), dark (M00168)
  Pyruvate oxidation, pyruvate => acetyl-CoA (M00307)
